# Cardiolipin Biosynthesis CL(18:1(11Z)/18:1(11Z)/18:2(9Z,12Z)/18:0) (SMP0028558, PW029435)

Organism: Homo sapiens
Category: Metabolite Pathway / Metabolic

## Summary
Cardiolipin (CL) is an important component of the inner mitochondrial membrane where it constitutes about 20% of the total lipid composition. It is essential for the optimal function of numerous enzymes that are involved in mitochondrial energy metabolism. (Wikipedia) Cardiolipin biosynthesis occurs mainly in the mitochondria, but there also exists an alternative synthesis route for CDP-diacylglycerol that takes place in the endoplasmic reticulum. This second route may supplement this pathway. All membrane-localized enzymes are coloured dark green in the image. First, dihydroxyacetone phosphate (or glycerone phosphate) from glycolysis is used by the cytosolic enzyme glycerol-3-phosphate dehydrogenase [NAD(+)] to synthesize sn-glycerol 3-phosphate. Second, the mitochondrial outer membrane enzyme glycerol-3-phosphate acyltransferase esterifies an acyl-group to the sn-1 position of sn-glycerol 3-phosphate to form 1-acyl-sn-glycerol 3-phosphate (lysophosphatidic acid or LPA). Third, the enzyme 1-acyl-sn-glycerol-3-phosphate acyltransferase converts LPA into phosphatidic acid (PA or 1,2-diacyl-sn-glycerol 3-phosphate) by esterifying an acyl-group to the sn-2 position of the glycerol backbone. PA is then transferred to the inner mitochondrial membrane to continue cardiolipin synthesis. Fourth, magnesium-dependent phosphatidate cytidylyltransferase catalyzes the conversion of PA into CDP-diacylglycerol. Fifth, CDP-diacylglycerol--glycerol-3-phosphate 3-phosphatidyltransferase synthesizes phosphatidylglycerophosphate (PGP). Sixth, phosphatidylglycerophosphatase and protein-tyrosine phosphatase dephosphorylates PGP to form phosphatidylglycerol (PG). Last, cardiolipin synthase catalyzes the synthesis of cardiolipin by transferring a phosphatidyl group from a second CDP-diacylglycerol to PG. It requires a divalent metal cation cofactor.

## Reactions and transport
1. NADH + Dihydroxyacetone phosphate + Hydrogen Ion => NAD + Glycerol 3-phosphate; enzyme: Glycerol-3-phosphate dehydrogenase [NAD(+)], cytoplasmic (GPD1)
2. Glycerol 3-phosphate + cis-Vaccenoyl-CoA => Coenzyme A + LPA(18:1(11Z)/0:0); enzyme: Glycerol-3-phosphate acyltransferase 1, mitochondrial (GPAM)
3. LPA(18:1(11Z)/0:0) + cis-Vaccenoyl-CoA => Coenzyme A + PA(18:1(11Z)/18:1(11Z)); enzyme: 1-acyl-sn-glycerol-3-phosphate acyltransferase epsilon (AGPAT5)
4. Cytidine triphosphate + PA(18:1(11Z)/18:1(11Z)) => Pyrophosphate + CDP-DG(18:1(11Z)/18:1(11Z)); enzyme: Phosphatidate cytidylyltransferase 2 (CDS2); EC 2.7.7.41
5. CDP-DG(18:1(11Z)/18:1(11Z)) + Glycerol 3-phosphate => Cytidine monophosphate + PGP(18:1(11Z)/18:1(11Z)); enzyme: CDP-diacylglycerol--glycerol-3-phosphate 3-phosphatidyltransferase, mitochondrial (PGS1); EC 2.7.8.5
6. Water + PGP(18:1(11Z)/18:1(11Z)) => Phosphate + PG(18:1(11Z)/18:1(11Z)); enzyme: Phosphatidylglycerophosphatase and protein-tyrosine phosphatase 1 (PTPMT1)
7. CDP-DG(18:2(9Z,12Z)/18:0) + PG(18:1(11Z)/18:1(11Z)) => CL(18:1(11Z)/18:1(11Z)/18:2(9Z,12Z)/18:0) + Cytidine monophosphate; enzyme: Cardiolipin synthase (CRLS1)

## Linked pathways
Glycolysis via Dihydroxyacetone phosphate

## Proteins
Phosphatidate cytidylyltransferase 2 (CDS2, O95674); Cardiolipin synthase (CRLS1, Q9UJA2); CDP-diacylglycerol--glycerol-3-phosphate 3-phosphatidyltransferase, mitochondrial (PGS1, Q32NB8); Glycerol-3-phosphate acyltransferase 1, mitochondrial (GPAM, Q9HCL2); Glycerol-3-phosphate dehydrogenase [NAD(+)], cytoplasmic (GPD1, P21695); Phosphatidylglycerophosphatase and protein-tyrosine phosphatase 1 (PTPMT1, Q8WUK0); 1-acyl-sn-glycerol-3-phosphate acyltransferase epsilon (AGPAT5, Q9NUQ2)

## Metabolites
CDP-DG(18:1(11Z)/18:1(11Z)); CDP-DG(18:2(9Z,12Z)/18:0); CL(18:1(11Z)/18:1(11Z)/18:2(9Z,12Z)/18:0); Coenzyme A; Cytidine monophosphate; Cytidine triphosphate; Dihydroxyacetone phosphate; Glycerol 3-phosphate; Hydrogen Ion; LPA(18:1(11Z)/0:0); NAD; NADH; PA(18:1(11Z)/18:1(11Z)); PG(18:1(11Z)/18:1(11Z)); PGP(18:1(11Z)/18:1(11Z)); Phosphate; Pyrophosphate; Water; cis-Vaccenoyl-CoA

## References
PMID 16678169, PMID 21173190, PMID 22409430, PMID 18238778, PMID 16460752, PMID 24549054, PMID 7772607, PMID 14702039, PMID 17974005